bin_041 (David-Lee86/min-com-choc): icosapentaenoate biosynthesis II (6-desaturase, mammals)
Organism: an organism or community that the file does not name
7 reactions and 4 genes.

reaction | equation | compartment | EC | gene rule | PMID
LINOLENOYL-RXN | α-linolenate + ATP + CoA -> α-linolenoyl-CoA + diphosphate + AMP | cytosol | - | (bin_041_contig72_2260_3339_-) or (bin_041_contig72_1106_2302_-) | -
α-linolenoyl-CoA Δ6-desaturase | α-linolenoyl-CoA + dioxygen + 2 a ferrocytochrome b5 + 2 H+ -> stearidonoyl-CoA + 2 H2O + 2 a ferricytochrome b5 | cytosol | - | bin_041_contig962_3165_3497_+ | -
RXN-16019 | malonyl-CoA + stearidonoyl-CoA + H+ -> (8Z,11Z,14Z,17Z)-3-oxoicosatetraenoyl-CoA + CoA + CO2 | cytosol | - | - | -
RXN-16020 | (8Z,11Z,14Z,17Z)-3-oxoicosatetraenoyl-CoA + NAD(P)H + H+ -> (3R,8Z,11Z,14Z,17Z)-3-hydroxyicosatetraenoyl-CoA + NAD(P)+ | cytosol | - | bin_041_contig1075_790_1842_+ | -
RXN-16021 | (3R,8Z,11Z,14Z,17Z)-3-hydroxyicosatetraenoyl-CoA -> (2E,8Z,11Z,14Z,17Z)-icosapentaenoyl-CoA + H2O | cytosol | - | - | -
RXN-16022 | (2E,8Z,11Z,14Z,17Z)-icosapentaenoyl-CoA + a reduced two electron carrier -> (8Z,11Z,14Z,17Z)-icosatetraenoyl-CoA + an oxidized electron carrier | cytosol | - | - | -
eicosatetraenoyl-CoA Δ5 desaturase | (8Z,11Z,14Z,17Z)-icosatetraenoyl-CoA + dioxygen + 2 a ferrocytochrome b5 + 2 H+ -> (5Z,8Z,11Z,14Z,17Z)-icosapentaenoyl-CoA + 2 H2O + 2 a ferricytochrome b5 | cytosol | - | bin_041_contig962_3165_3497_+ | -